Pathway: Aminoacyl-tRNA biosynthesis - Afipia carboxidovorans OM5 (Goettingen)
KEGG pathway ocg00970
Organism: Afipia carboxidovorans OM5 (Goettingen) (Prokaryotes > Bacteria > Alphaproteobacteria > Afipia)
The steps and any description are KEGG's general ones. This genome's genes are matched to them by orthology.
Class: Genetic Information Processing > Translation

Reactions
* L-Tyrosine => L-Tyrosyl-tRNA(Tyr). ATP + L-Tyrosine + tRNA(Tyr) <=> AMP + Diphosphate + L-Tyrosyl-tRNA(Tyr) (R02918, EC 6.1.1.1). Catalysed by tyrosyl-tRNA synthetase: tyrS (OCA5_c20300).
* L-Alanine => L-Alanyl-tRNA. ATP + L-Alanine + tRNA(Ala) <=> AMP + Diphosphate + L-Alanyl-tRNA (R03038, EC 6.1.1.7). Catalysed by alanyl-tRNA synthetase: alaS (OCA5_c25480).
* L-Arginine => L-Arginyl-tRNA(Arg). ATP + L-Arginine + tRNA(Arg) <=> AMP + Diphosphate + L-Arginyl-tRNA(Arg) (R03646, EC 6.1.1.19). Catalysed by arginyl-tRNA synthetase: argS (OCA5_c17590).
* L-Asparaginyl-tRNA(Asn) => L-Aspartyl-tRNA(Asn). L-Asparaginyl-tRNA(Asn) + L-Glutamate + Orthophosphate + ADP <=> L-Aspartyl-tRNA(Asn) + L-Glutamine + ATP + H2O (R04212, EC 6.3.5.6). Catalysed by aspartyl-tRNA(Asn)/glutamyl-tRNA(Gln) amidotransferase subunit A: OCA5_c06210, OCA5_c06640, gatA (OCA5_c22150); aspartyl-tRNA(Asn)/glutamyl-tRNA(Gln) amidotransferase subunit B: gatB (OCA5_c22110); aspartyl-tRNA(Asn)/glutamyl-tRNA(Gln) amidotransferase subunit C: gatC (OCA5_c22170).
* L-Cysteine => L-Cysteinyl-tRNA(Cys). ATP + L-Cysteine + tRNA(Cys) <=> AMP + Diphosphate + L-Cysteinyl-tRNA(Cys) (R03650, EC 6.1.1.16). Catalysed by cysteinyl-tRNA synthetase: cysS (OCA5_c15400).
* L-Glutamine => Glutaminyl-tRNA. ATP + L-Glutamine + tRNA(Gln) <=> AMP + Diphosphate + Glutaminyl-tRNA (R03652, EC 6.1.1.18). Catalysed by glutaminyl-tRNA synthetase: glnS (OCA5_c20510).
* Glutaminyl-tRNA => L-Glutamyl-tRNA(Gln). Glutaminyl-tRNA + L-Glutamate + Orthophosphate + ADP <=> L-Glutamyl-tRNA(Gln) + L-Glutamine + ATP + H2O (R03905, EC 6.3.5.7). Catalysed by aspartyl-tRNA(Asn)/glutamyl-tRNA(Gln) amidotransferase subunit A: OCA5_c06210, OCA5_c06640, gatA; aspartyl-tRNA(Asn)/glutamyl-tRNA(Gln) amidotransferase subunit B: gatB; aspartyl-tRNA(Asn)/glutamyl-tRNA(Gln) amidotransferase subunit C: gatC.
* Glycine => Glycyl-tRNA(Gly). ATP + Glycine + tRNA(Gly) <=> AMP + Diphosphate + Glycyl-tRNA(Gly) (R03654, EC 6.1.1.14). Catalysed by glycyl-tRNA synthetase alpha chain: glyQ (OCA5_c11340); glycyl-tRNA synthetase beta chain: glyS (OCA5_c11360).
* L-Histidine => L-Histidyl-tRNA(His). ATP + L-Histidine + tRNA(His) <=> AMP + Diphosphate + L-Histidyl-tRNA(His) (R03655, EC 6.1.1.21). Catalysed by histidyl-tRNA synthetase: hisS (OCA5_c08910).
* L-Isoleucine => L-Isoleucyl-tRNA(Ile). ATP + L-Isoleucine + tRNA(Ile) <=> AMP + Diphosphate + L-Isoleucyl-tRNA(Ile) (R03656, EC 6.1.1.5). Catalysed by isoleucyl-tRNA synthetase: ileS (OCA5_c08800).
* L-Leucine => L-Leucyl-tRNA. ATP + L-Leucine + tRNA(Leu) <=> AMP + Diphosphate + L-Leucyl-tRNA (R03657, EC 6.1.1.4). Catalysed by leucyl-tRNA synthetase: leuS (OCA5_c01660).
* L-Lysine => L-Lysyl-tRNA. ATP + L-Lysine + tRNA(Lys) <=> AMP + Diphosphate + L-Lysyl-tRNA (R03658, EC 6.1.1.6). Catalysed by lysyl-tRNA synthetase, class I: OCA5_c32800.
* L-Methionine => L-Methionyl-tRNA. ATP + L-Methionine + tRNA(Met) <=> AMP + Diphosphate + L-Methionyl-tRNA (R03659, EC 6.1.1.10). Catalysed by methionyl-tRNA synthetase: metG (OCA5_c19040).
* L-Methionyl-tRNA + 10-Formyltetrahydrofolate <=> Tetrahydrofolate + N-Formylmethionyl-tRNA (R03940, EC 2.1.2.9). Catalysed by methionyl-tRNA formyltransferase: fmt (OCA5_c06010), OCA5_c09530.
* L-Phenylalanine => L-Phenylalanyl-tRNA(Phe). ATP + L-Phenylalanine + tRNA(Phe) <=> AMP + Diphosphate + L-Phenylalanyl-tRNA(Phe) (R03660, EC 6.1.1.20). Catalysed by phenylalanyl-tRNA synthetase alpha chain: pheS (OCA5_c00920); phenylalanyl-tRNA synthetase beta chain: pheT (OCA5_c00930).
* L-Proline => L-Prolyl-tRNA(Pro). ATP + L-Proline + tRNA(Pro) <=> AMP + Diphosphate + L-Prolyl-tRNA(Pro) (R03661, EC 6.1.1.15). Catalysed by prolyl-tRNA synthetase: proS (OCA5_c20750).
* L-Serine => L-Seryl-tRNA(Ser). ATP + L-Serine + tRNA(Ser) <=> AMP + Diphosphate + L-Seryl-tRNA(Ser) (R03662, EC 6.1.1.11). Catalysed by seryl-tRNA synthetase: serS (OCA5_c17680).
* L-Threonine => L-Threonyl-tRNA(Thr). ATP + L-Threonine + tRNA(Thr) <=> AMP + Diphosphate + L-Threonyl-tRNA(Thr) (R03663, EC 6.1.1.3). Catalysed by threonyl-tRNA synthetase: thrS (OCA5_c23850).
* L-Tryptophan => L-Tryptophanyl-tRNA(Trp). ATP + L-Tryptophan + tRNA(Trp) <=> AMP + Diphosphate + L-Tryptophanyl-tRNA(Trp) (R03664, EC 6.1.1.2). Catalysed by tryptophanyl-tRNA synthetase: trpS (OCA5_c00110).
* L-Valine => L-Valyl-tRNA(Val). ATP + L-Valine + tRNA(Val) <=> AMP + Diphosphate + L-Valyl-tRNA(Val) (R03665, EC 6.1.1.9). Catalysed by valyl-tRNA synthetase: valS (OCA5_c19400).
* L-Aspartate => L-Aspartyl-tRNA(Asp). tRNA(Asp) + L-Aspartate + ATP <=> L-Aspartyl-tRNA(Asp) + Diphosphate + AMP (R05577, EC 6.1.1.12). Catalysed by aspartyl-tRNA synthetase: aspS (OCA5_c17050).
* L-Glutamate => L-Glutamyl-tRNA(Glu). tRNA(Glu) + L-Glutamate + ATP <=> L-Glutamyl-tRNA(Glu) + Diphosphate + AMP (R05578, EC 6.1.1.17). Catalysed by glutamyl-tRNA synthetase: gltX (OCA5_c20520).
* L-Serine => L-Seryl-tRNA(Sec). ATP + L-Serine + tRNA(Sec) <=> AMP + Diphosphate + L-Seryl-tRNA(Sec) (R08218, EC 6.1.1.11). Catalysed by seryl-tRNA synthetase: serS.
* L-Seryl-tRNA(Sec) => L-Selenocysteinyl-tRNA(Sec). L-Seryl-tRNA(Sec) + Selenophosphoric acid <=> L-Selenocysteinyl-tRNA(Sec) + Orthophosphate (R08219, EC 2.9.1.1). Catalysed by L-seryl-tRNA(Ser) seleniumtransferase: selA (OCA5_c28060).

Other genes on the map
* trnA1 (OCA5_c00680): tRNA-Ala [K14218]
* trnA2 (OCA5_c02120): tRNA-Ala [K14218]
* trnA3 (OCA5_c31690): tRNA-Ala [K14218]
* trnR1 (OCA5_c03600): tRNA-Arg [K14219]
* trnR2 (OCA5_c03690): tRNA-Arg [K14219]
* trnR3 (OCA5_c04570): tRNA-Arg [K14219]
* trnR4 (OCA5_c06130): tRNA-Arg [K14219]
* trnR5 (OCA5_c19800): tRNA-Arg [K14219]
* trnR6 (OCA5_c22870): tRNA-Arg [K14219]
* trnN (OCA5_c19460): tRNA-Asn [K14220]
* trnD (OCA5_c21020): tRNA-Asp [K14221]
* trnC (OCA5_c19470): tRNA-Cys [K14222]
* trnQ1 (OCA5_c12310): tRNA-Gln [K14223]
* trnQ2 (OCA5_c15630): tRNA-Gln [K14223]
* trnE1 (OCA5_c09590): tRNA-Glu [K14224]
* trnE2 (OCA5_c19990): tRNA-Glu [K14224]
* trnG1 (OCA5_c01830): tRNA-Gly [K14225]
* trnG2 (OCA5_c23610): tRNA-Gly [K14225]
* trnG3 (OCA5_c32850): tRNA-Gly [K14225]
* trnH (OCA5_c28430): tRNA-His [K14226]
* trnI (OCA5_c31700): tRNA-Ile [K14227]
* trnL1 (OCA5_c00830): tRNA-Leu [K14228]
* trnL2 (OCA5_c07750): tRNA-Leu [K14228]
* trnL3 (OCA5_c21130): tRNA-Leu [K14228]
* trnL4 (OCA5_c22650): tRNA-Leu [K14228]
* trnL5 (OCA5_c24810): tRNA-Leu [K14228]
* trnK1 (OCA5_c18070): tRNA-Lys [K14229]
* trnK2 (OCA5_c26740): tRNA-Lys [K14229]
* trnM1 (OCA5_c09960): tRNA-Met [K14230]
* trnM2 (OCA5_c27630): tRNA-Met [K14230]
* trnM3 (OCA5_c31630): tRNA-Met [K14230]
* trnF (OCA5_c32160): tRNA-Phe [K14231]
* trnP1 (OCA5_c11590): tRNA-Pro [K14232]
* trnP2 (OCA5_c19920): tRNA-Pro [K14232]
* trnP3 (OCA5_c21380): tRNA-Pro [K14232]
* trnS1 (OCA5_c18980): tRNA-Ser [K14233]
* trnS2 (OCA5_c21900): tRNA-Ser [K14233]
* trnS3 (OCA5_c33290): tRNA-Ser [K14233]
* trnS4 (OCA5_c33790): tRNA-Ser [K14233]
* trnT1 (OCA5_c02020): tRNA-Thr [K14234]
* trnT2 (OCA5_c23660): tRNA-Thr [K14234]
* trnT3 (OCA5_c32240): tRNA-Thr [K14234]
* trnW (OCA5_c23490): tRNA-Trp [K14235]
* trnY (OCA5_c23600): tRNA-Tyr [K14236]
* trnV1 (OCA5_c09790): tRNA-Val [K14237]
* trnV2 (OCA5_c21080): tRNA-Val [K14237]
* trnV3 (OCA5_c30050): tRNA-Val [K14237]
* trnU (OCA5_c28040): tRNA-Sec [K14238]
